L_lactis_3A (DriesClose/Validation-PaRMMoSaHN): choline biosynthesis I
Organism: an organism or community that the file does not name
3 reactions and 1 gene.

1. S-Adenosyl-L-methionine:ethanolamine-phosphate N-methyltransferase, EC 2.1.1.103
   S-Adenosyl-L-methionine + Phosphoethanolamine <-> H+ + S-Adenosyl-homocysteine + N-Methylethanolamine phosphate  (cytosol)
   Genes: EABAIN_05290

2. S-Adenosyl-L-methionine:phosphodimethylethanolamine N-methyltransferase, EC 2.1.1.103
   H+ + S-Adenosyl-homocysteine + Phosphocholine -> S-Adenosyl-L-methionine + Phosphodimethylethanolamine  (cytosol)
   Genes: EABAIN_05290

3. S-Adenosyl-L-methionine:methylethanolamine phosphate N-methyltransferase, EC 2.1.1.103
   S-Adenosyl-L-methionine + N-Methylethanolamine phosphate -> H+ + S-Adenosyl-homocysteine + Phosphodimethylethanolamine  (cytosol)
   Genes: EABAIN_05290